Thiamine metabolism in Bacillus mojavensis RO H 1
Subsystem of AGORA2 Bacillus mojavensis RO H 1, a genome-scale metabolic model of Bacillus mojavensis RO H 1, version 2.01. It holds 12 reactions and 14 genes.

- 5-amino-1-(5-phospho-D-ribosyl)imidazole + H2O → 4-Amino-5-hydroxymethyl-2-methylpyrimidine + glycolaldehyde + 0.5 O2 + phosphate in the cytosol. 4-amino-5-hydroxymethyl-2-methylpyrimidine synthetase, encoded by g.206745.CDS.242. MetaNetX MNXR80464.
- 4-Amino-5-hydroxymethyl-2-methylpyrimidine + ATP → 4-Amino-2-methyl-5-phosphomethylpyrimidine + ADP + H+ in the cytosol. hydroxymethylpyrimidine kinase (ATP) (EC 2.7.1.49), encoded by 1051501.3.peg.2509 or 1051501.3.peg.3984 or 1051501.3.peg.917. MetaNetX MNXR2985.
- 4-Amino-2-methyl-5-phosphomethylpyrimidine + ATP → 2-Methyl-4-amino-5-hydroxymethylpyrimidine diphosphate + ADP in the cytosol. phosphomethylpyrimidine kinase (EC 2.7.4.7), encoded by 1051501.3.peg.2509 or 1051501.3.peg.3984 or 1051501.3.peg.917. MetaNetX MNXR69768.
- 2-Methyl-4-amino-5-hydroxymethylpyrimidine diphosphate + 4-Methyl-5-(2-phosphoethyl)-thiazole + H+ → Diphosphate + Thiamin monophosphate in the cytosol. thiamine-phosphate diphosphorylase (EC 2.5.1.3), encoded by 1051501.3.peg.2503 or 1051501.3.peg.951. MetaNetX MNXR55960.
- ATP + Thiamin monophosphate → ADP + Thiamine diphosphate in the cytosol. thiamine-phosphate kinase (EC 2.7.4.16), encoded by g.206745.CDS.387.
- 5-amino-1-(5-phospho-D-ribosyl)imidazole + H2O + NAD+ → 4-Amino-2-methyl-5-phosphomethylpyrimidine + 2 Formate + 3 H+ + NADH in the cytosol. 4-amino-2-methyl-5-phosphomethylpyrimidine synthetase, encoded by 1051501.3.peg.2185. MetaNetX MNXR68362.
- Glycine + O2 → Hydrogen peroxide + Iminoglycine in the cytosol. Glycine oxidase (EC 1.4.3.19), encoded by g.206745.CDS.1142. MetaNetX MNXR94114.
- Glycine + H2O + O2 → glyoxylate + Hydrogen peroxide + Ammonium in the cytosol. GLYO1, encoded by g.206745.CDS.1142.
- ATP + L-cysteine + 1-deoxy-D-xylulose 5-phosphate + L-tyrosine → 4-Hydroxy-benzyl alcohol + 4-Methyl-5-(2-phosphoethyl)-thiazole + L-alanine + AMP + CO2 + H2O + H+ + Diphosphate in the cytosol. thiazole phosphate synthesis, encoded by 1051501.3.peg.2507. MetaNetX MNXR69971.
- ATP + Thiamin → AMP + H+ + Thiamine diphosphate in the cytosol. Thiamin Pyrophosphokinase (Ec 2.7.6.2), encoded by g.206745.CDS.1678. KEGG R00619; MetaNetX MNXR104886.
- H2O + Thiamin → 4-Amino-5-hydroxymethyl-2-methylpyrimidine + 4-Methyl-5-(2-hydroxyethyl)-thiazole + H+ in the cytosol. thiaminase (EC 3.5.99.2), encoded by g.206745.CDS.4006 or g.206745.CDS.334. MetaNetX MNXR5106.
- 4-Methyl-5-(2-hydroxyethyl)-thiazole + ATP → 4-Methyl-5-(2-phosphoethyl)-thiazole + ADP + H+ in the cytosol. hydroxyethylthiazole kinase (EC 2.7.1.50), encoded by g.206745.CDS.2458. MetaNetX MNXR2946.

Genes: g.206745.CDS.242, 1051501.3.peg.2185, g.206745.CDS.1142, g.206745.CDS.2458, 1051501.3.peg.2509, 1051501.3.peg.3984, 1051501.3.peg.917, 1051501.3.peg.2507, g.206745.CDS.1678, g.206745.CDS.4006, g.206745.CDS.334, g.206745.CDS.387, 1051501.3.peg.2503, 1051501.3.peg.951